Glycolysis/gluconeogenesis in Cutibacterium acnes SK137
Subsystem of AGORA2 Cutibacterium acnes SK137, a genome-scale metabolic model of Cutibacterium acnes SK137, version 2.01. It holds 34 reactions and 54 genes.

1. 6-phospho-beta-glucosidase, EC 3.2.1.86
   H2O + Salicin 6-phosphate => 2-(Hydroxymethyl)phenol + D-Glucose 6-phosphate  (cytosol)
   Genes: WP_002547763.1 or HMPREF0675_RS00295 or HMPREF0675_RS05855 or WP_002519820.1

2. alpha-D-Glucose 6-phosphate ketol-isomerase, EC 5.3.1.9
   D-Glucose 6-phosphate <=> beta-D-glucose 6-phosphate  (cytosol)
   Genes: WP_002516362.1 or HMPREF0675_RS10600

3. beta-D-Glucose 6-phosphate ketol-isomerase, EC 5.3.1.9
   beta-D-glucose 6-phosphate <=> D-Fructose 6-phosphate  (cytosol)
   Genes: WP_002516362.1 or HMPREF0675_RS10600

4. Phosphofructokinase, EC 2.7.1.11
   ATP + D-Fructose 6-phosphate => ADP + D-Fructose 1,6-bisphosphate + H+  (cytosol)
   Genes: 553199.9.2293_24.peg or 553199.9.93_22.peg

5. Fructose-Bisphosphate Aldolase, EC 4.1.2.13
   D-Fructose 1,6-bisphosphate <=> Dihydroxyacetone phosphate + Glyceraldehyde 3-phosphate  (cytosol)
   Genes: 553199.9.2034_5.peg or 553199.9.2046_4.peg

6. Triose-Phosphate Isomerase, EC 5.3.1.1
   Dihydroxyacetone phosphate <=> Glyceraldehyde 3-phosphate  (cytosol)
   Genes: 553199.9.871_45.peg

7. Glyceraldehyde-3-Phosphate Dehydrogenase, EC 1.2.1.12, 1.2.1.59
   Glyceraldehyde 3-phosphate + NAD+ + phosphate <=> 3-Phospho-D-glyceroyl phosphate + H+ + NADH  (cytosol)
   Genes: 553199.9.869_11.peg

8. Diphosphoglyceromutase, EC 5.4.2.4
   3-Phospho-D-glyceroyl phosphate <=> 2,3-bisphosphonato-D-glycerate(5-) + H+  (cytosol)
   Genes: WP_002516528.1

9. Phosphoglycerate Kinase, EC 2.7.2.3
   3-Phospho-D-glycerate + ATP <=> 3-Phospho-D-glyceroyl phosphate + ADP  (cytosol)
   Genes: 553199.9.870_30.peg

10. Pyrophosphate--fructose 6-phosphate 1-phosphotransferase, beta subunit (EC 2.7.1.90)
   D-Fructose 6-phosphate + Diphosphate => D-Fructose 1,6-bisphosphate + H+ + phosphate  (cytosol)
   Genes: 553199.9.1136_26.peg

11. Glucose-6-Phosphate Isomerase, EC 5.3.1.9
   D-Glucose 6-phosphate <=> D-Fructose 6-phosphate  (cytosol)
   Genes: 553199.9.2146_27.peg

12. Phosphoglucomutase, EC 5.4.2.2, 5.4.2.5, 5.4.2.8
   D-Glucose 1-phosphate <=> D-Glucose 6-phosphate  (cytosol)
   Genes: HMPREF0675_RS05655

13. Salicin 6 phosphate glucohydrolase, EC 3.2.1.86
   H2O + Salicin 6-phosphate => 2-(Hydroxymethyl)phenol + beta-D-glucose 6-phosphate  (cytosol)
   Genes: (HMPREF0675_RS00295 or HMPREF0675_RS05855 or WP_002547763.1 or WP_002519820.1) or (WP_002519820.1 or HMPREF0675_RS05855 or HMPREF0675_RS00295 or WP_002547763.1)

14. Arbutin 6-phosphate glucohydrolase, EC 3.2.1.86
   Arbutin 6-phosphate + H2O => D-Glucose 6-phosphate + Hydroquinone  (cytosol)
   Genes: WP_002519820.1 or HMPREF0675_RS00295 or HMPREF0675_RS05855 or WP_002547763.1

15. Arbutin 6-phosphate glucohydrolase, EC 3.2.1.86
   Arbutin 6-phosphate + H2O => beta-D-glucose 6-phosphate + Hydroquinone  (cytosol)
   Genes: (WP_002547763.1 or HMPREF0675_RS05855 or HMPREF0675_RS00295 or WP_002519820.1) or (HMPREF0675_RS05855 or HMPREF0675_RS00295 or WP_002547763.1 or WP_002519820.1)

16. alcohol dehydrogenase (ethanol), EC 1.1.1.1, 1.1.1.71
   Ethanol + NAD+ <=> Acetaldehyde + H+ + NADH  (cytosol)
   Genes: (WP_002520084.1 or WP_002515577.1 or HMPREF0675_RS10175 or HMPREF0675_RS02880 or HMPREF0675_RS00125 or HMPREF0675_RS05495) or (HMPREF0675_RS05495 or HMPREF0675_RS00125 or HMPREF0675_RS02880 or HMPREF0675_RS10175 or WP_002520084.1 or WP_002515577.1)

17. Aldehyde Dehydrogenase (Acetaldehyde, NAD), EC 1.2.1.3, 1.2.1.5
   Acetaldehyde + H2O + NAD+ => Acetate + 2 H+ + NADH  (cytosol)
   Genes: WP_002516030.1

18. Acetyl Coenzyme A Synthetase, EC 6.2.1.1
   Acetate + ATP + CoA => Acetyl-CoA + AMP + Diphosphate  (cytosol)
   Genes: HMPREF0675_RS04680 or HMPREF0675_RS12275 or HMPREF0675_RS04685

19. 6-phospho-beta-glucosidase, EC 3.2.1.86
   6-Phospho-beta-D-glucosyl-(1,4)-D-glucose + H2O => D-Glucose 6-phosphate + D-glucose  (cytosol)
   Genes: (WP_002519820.1 or WP_002547763.1 or HMPREF0675_RS05855 or HMPREF0675_RS00295) or (HMPREF0675_RS00295 or HMPREF0675_RS05855 or WP_002547763.1 or WP_002519820.1)

20. aldose 1-epimerase (glucose), reversible, EC 5.1.3.3
   beta D-glucose <=> D-glucose  (cytosol)
   Genes: WP_002519681.1 or WP_002515534.1 or HMPREF0675_RS05190

21. Hexokinase (D-Glucose:ATP), EC 2.7.1.1, 2.7.1.2
   ATP + D-glucose => ADP + D-Glucose 6-phosphate + H+  (cytosol)
   Genes: WP_002515305.1

22. Enolase, EC 4.2.1.11
   D-Glycerate 2-phosphate <=> H2O + Phosphoenolpyruvate  (cytosol)
   Genes: 553199.9.593_3.peg

23. Pyruvate Kinase, EC 2.7.1.40
   ADP + H+ + Phosphoenolpyruvate => ATP + Pyruvate  (cytosol)
   Genes: 553199.9.825_36.peg

24. Pyruvate,phosphate dikinase., EC 2.7.9.1
   ATP + phosphate + Pyruvate => AMP + H+ + Phosphoenolpyruvate + Diphosphate  (cytosol)
   Genes: WP_002519679.1 or HMPREF0675_RS10240

25. fructose-1-phosphate kinase, EC 2.7.1.56
   ATP + D-Fructose 1-phosphate => ADP + D-Fructose 1,6-bisphosphate + H+  (cytosol)
   Genes: (unknown gene and (HMPREF0675_RS00765 or WP_002517521.1)) or (HMPREF0675_RS10935 or HMPREF0675_RS11435 or WP_002515823.1 or WP_002519720.1)

26. glucose-1-phosphate adenylyltransferase, EC 2.7.7.27
   ATP + D-Glucose 1-phosphate + H+ => ADP alpha-D-glucoside(2-) + Diphosphate  (cytosol)
   Genes: (HMPREF0675_RS03410 or WP_002515129.1) and unknown gene

27. ATPD-glucose 6-phosphotransferase, EC 2.7.1.1
   ATP + beta D-glucose => ADP + beta-D-glucose 6-phosphate + H+  (cytosol)
   Genes: WP_002515305.1

28. Bifurcating L-Lactate Dehydrogenase
   L-lactate [cytosol] + NAD+ [cytosol] => H+ [extracellular space] + NADH [cytosol] + Pyruvate [cytosol]

29. pyruvate dehydrogenase (dihydrolipoamide dehydrogenase), EC 1.8.1.4
   dihydrolipoamide + NAD+ => H+ + lipoamide + NADH  (cytosol)
   Genes: HMPREF0675_RS08605 or (HMPREF0675_RS06280 or HMPREF0675_RS09920)

30. 3-Phospho-D-erythronate hydro-lyase
   3-Phospho-D-erythronate <=> H2O + Phosphoenol-4-deoxy-3-tetrulosonate  (cytosol)
   Genes: HMPREF0675_RS04640 or WP_002515608.1

31. Phosphofructokinase, EC 2.7.1.11
   ATP + D-Tagatose 6-phosphate => ADP + H+ + D-Tagatose 1,6-biphosphate  (cytosol)
   Genes: ((HMPREF0675_RS00765 or WP_002517521.1) and unknown gene) or (HMPREF0675_RS00460 or WP_002519750.1 or WP_015588616.1) or WP_002516739.1 or (WP_002519720.1 or WP_002515823.1 or HMPREF0675_RS11435 or HMPREF0675_RS10935)

32. Phosphoglycerate Mutase, EC 5.4.2.1, 5.4.2.11, 5.4.2.12
   D-Glycerate 2-phosphate <=> 3-Phospho-D-glycerate  (cytosol)
   Genes: 553199.9.403_33.peg

33. D-Glycerate-3-phosphate phosphohydrolase
   3-Phospho-D-glycerate + H2O => D-glycerate + phosphate  (cytosol)
   Genes: HMPREF0675_RS07055

34. D-Glyceraldehyde:NAD+ Oxidoreductase Ec:1.2.1.3
   D-Glyceraldehyde + H2O + NAD+ <=> D-glycerate + 2 H+ + NADH  (cytosol)
   Genes: WP_002516030.1

Genes: WP_002547763.1, HMPREF0675_RS00295, HMPREF0675_RS05855, WP_002519820.1, HMPREF0675_RS04680, HMPREF0675_RS12275, HMPREF0675_RS04685, WP_002520084.1, WP_002515577.1, HMPREF0675_RS10175, HMPREF0675_RS02880, HMPREF0675_RS00125, HMPREF0675_RS05495, WP_002516030.1, WP_002516528.1, 553199.9.593_3.peg, 553199.9.2034_5.peg, 553199.9.2046_4.peg, HMPREF0675_RS00765, WP_002517521.1, HMPREF0675_RS10935, HMPREF0675_RS11435, WP_002515823.1, WP_002519720.1, WP_002516362.1, HMPREF0675_RS10600, WP_002519681.1, WP_002515534.1, HMPREF0675_RS05190, 553199.9.869_11.peg, HMPREF0675_RS03410, WP_002515129.1, HMPREF0675_RS07055, WP_002515305.1, HMPREF0675_RS08605, HMPREF0675_RS06280, HMPREF0675_RS09920, HMPREF0675_RS04640, WP_002515608.1, 553199.9.2293_24.peg, 553199.9.93_22.peg, 553199.9.1136_26.peg, HMPREF0675_RS00460, WP_002519750.1, WP_015588616.1, WP_002516739.1, 553199.9.2146_27.peg, 553199.9.870_30.peg, 553199.9.403_33.peg, HMPREF0675_RS05655, WP_002519679.1, HMPREF0675_RS10240, 553199.9.825_36.peg, 553199.9.871_45.peg